One subsystem of agita_genomic (mishakula-group/Dechloromonas_agitata_GSM), a genome-scale metabolic model of an organism or community that the file does not name: 3 reactions and 2 genes.

- Homocysteine-c0 + 5-Methyltetrahydropteroyltri-L-glutamate-c0 -> L-Methionine-c0 + Tetrahydropteroyltri-L-glutamate-c0 in the cytosol. 5-Methyltetrahydropteroyltri-L-glutamate:L-homocysteine S-methyltransferase (EC 2.1.1.14), no gene assigned. KEGG R04405; MetaNetX MNXR101555.
- 5-Methyltetrahydropteroyltri-L-glutamate-c0 + Selenohomocysteine-c0 <-> Tetrahydropteroyltri-L-glutamate-c0 + Selenomethionine-c0 in the cytosol. 5-methyltetrahydropteroyltri-L-glutamate:L-selenohomocysteine Se-methyltransferase (EC 2.1.1.13), encoded by NZ_KI912532_1_830171_833677.
- H2O-c0 + ATP-c0 + L-Methionine-c0 -> PPi-c0 + Phosphate-c0 + H+-c0 + S-Adenosyl-L-methionine-c0 in the cytosol. ATP:L-methionine S-adenosyltransferase (EC 2.5.1.6, 2.4.2.13), encoded by NZ_KI912532_1_660036_661193. KEGG R00177; MetaNetX MNXR101407.

Genes: NZ_KI912532_1_660036_661193, NZ_KI912532_1_830171_833677

Subsystem: S-adenosyl-L-methionine cycle II